purine deoxyribonucleosides degradation I in an organism or community that the file does not name
Subsystem of C_beijerinckii_791 (DriesClose/Validation-PaRMMoSaHN), a genome-scale metabolic model of an organism or community that the file does not name. It holds 13 reactions and 4 genes.

- H2O + H+ + Adenosine → NH3 + Inosine in the cytosol. Adenosine aminohydrolase (EC 3.5.4.4), encoded by HFBJIN_06340.
- Phosphate + Inosine ⇌ Ribose 1-phosphate + HYXN in the cytosol. inosine:phosphate alpha-D-ribosyltransferase (EC 2.4.2.1), encoded by HFBJIN_09265 or HFBJIN_16220 or HFBJIN_21045.
- Phosphate + Deoxyinosine ⇌ HYXN + deoxyribose-1-phosphate in the cytosol. Deoxyinosine:orthophosphate ribosyltransferase (EC 2.4.2.1), encoded by HFBJIN_09265 or HFBJIN_16220 or HFBJIN_21045.
- Phosphate + Deoxyguanosine ⇌ Guanine + deoxyribose-1-phosphate in the cytosol. Deoxyguanosine:orthophosphate ribosyltransferase (EC 2.4.2.1), encoded by HFBJIN_09265 or HFBJIN_16220 or HFBJIN_21045.
- Phosphate + Guanosine ⇌ Ribose 1-phosphate + Guanine in the cytosol. guanosine:phosphate alpha-D-ribosyltransferase (EC 2.4.2.1), encoded by HFBJIN_09265 or HFBJIN_16220 or HFBJIN_21045.
- Phosphate + Adenosine ⇌ Adenine + Ribose 1-phosphate in the cytosol. Adenosine:phosphate alpha-D-ribosyltransferase (EC 2.4.2.1), encoded by HFBJIN_09265 or HFBJIN_16220 or HFBJIN_21045.
- Phosphate + Deoxyadenosine ⇌ Adenine + deoxyribose-1-phosphate in the cytosol. Deoxyadenosine:orthophosphate ribosyltransferase (EC 2.4.2.1), encoded by HFBJIN_09265 or HFBJIN_16220 or HFBJIN_21045.
- Phosphate + Deoxyuridine ⇌ Uracil + deoxyribose-1-phosphate in the cytosol. deoxyuridine:orthophosphate 2-deoxy-D-ribosyltransferase (EC 2.4.2.1), encoded by HFBJIN_09265 or HFBJIN_16220 or HFBJIN_21045.
- Phosphate + Nebularine ⇌ Ribose 1-phosphate + Purine in the cytosol. purine-nucleoside:phosphate ribosyltransferase (EC 2.4.2.1), encoded by HFBJIN_09265 or HFBJIN_16220 or HFBJIN_21045.
- Phosphate + N-Ribosylnicotinamide → H+ + Ribose 1-phosphate + Nicotinamide in the cytosol. N-Ribosylnicotinamide:orthophosphate ribosyltransferase (EC 2.4.2.1), encoded by HFBJIN_09265 or HFBJIN_16220 or HFBJIN_21045.
- Phosphate + Nicotinate D-ribonucleoside → H+ + Ribose 1-phosphate + Niacin in the cytosol. Nicotinate D-ribonucleoside:orthophosphate ribosyltransferase (EC 2.4.2.1), encoded by HFBJIN_09265 or HFBJIN_16220 or HFBJIN_21045.
- Phosphate + Xanthosine → Ribose 1-phosphate + XAN in the cytosol. Xanthosine:orthophosphate ribosyltransferase (EC 2.4.2.1), encoded by HFBJIN_09265 or HFBJIN_16220 or HFBJIN_21045.
- H2O + H+ + Deoxyadenosine → NH3 + Deoxyinosine in the cytosol. Deoxyadenosine aminohydrolase (EC 3.5.4.4), encoded by HFBJIN_06340.

Genes: HFBJIN_06340, HFBJIN_09265, HFBJIN_16220, HFBJIN_21045